# Galactose metabolism - Campylobacter jejuni subsp. jejuni R14
KEGG pathway cjer00052
Organism: Campylobacter jejuni subsp. jejuni R14 (Prokaryotes > Bacteria > Campylobacterota > Campylobacter)
Genes are placed on KEGG's reference pathway by orthology. The organism may not use every step.
Class: Metabolism > Carbohydrate metabolism

[Reactions]
- UDP-alpha-D-galactose <=> UDP-glucose. UDP-glucose <=> UDP-alpha-D-galactose (R00291, EC 5.1.3.2). Catalysed by UDP-glucose 4-epimerase: H730_06625.
- D-Glucose 1-phosphate <=> UDP-glucose. UTP + D-Glucose 1-phosphate <=> Diphosphate + UDP-glucose (R00289, EC 2.7.7.9). Catalysed by UTP--glucose-1-phosphate uridylyltransferase: H730_08970.
- D-Glucose 1-phosphate <=> alpha-D-Glucose 6-phosphate (R00959, EC 5.4.2.2). Catalysed by phosphomannomutase / phosphoglucomutase: H730_07990.
